Terpenoid backbone biosynthesis in Lacticaseibacillus rhamnosus
Subsystem of Lactobacillus rhamnosus strain 4B15 (Tjmoutinho/Lactobacillus), a genome-scale metabolic model of Lacticaseibacillus rhamnosus. It holds 9 reactions and 11 genes.
The model file names no subsystems; reactions are grouped by the subsystem or pathway that their identifiers have in BiGG, VMH, KEGG or MetaCyc, so a group may be only a fragment of its pathway.

1. ATP:(R)-mevalonate 5-phosphotransferase (rxn01607_c), EC 2.7.1.36
   ATP + Mevalonic acid <=> ADP + H+ + 5-phosphomevalonate  (cytosol)
   Genes: 47715_._288_._peg_._2994 or 47715_._288_._peg_._1030

2. ATP:(R)-5-phosphomevalonate phosphotransferase (rxn02322_c), EC 2.7.4.2
   ATP + H+ + 5-phosphomevalonate <=> ADP + 5-diphosphomevalonate  (cytosol)
   Genes: 47715_._288_._peg_._346

3. ATP:(R)-5-diphosphomevalonate carboxy-lyase (adding ATP; isopentenyl-diphosphate-forming) (rxn00829_c), EC 4.1.1.33
   ATP + 5-diphosphomevalonate => ADP + Phosphate + CO2 + Isopentenyldiphosphate  (cytosol)
   Genes: 47715_._288_._peg_._2993

4. trans,trans-Farnesyl-diphosphate:isopentenyl-diphosphate farnesyltranstransferase (rxn01486_c), EC 2.5.1.29
   Isopentenyldiphosphate + Farnesyldiphosphate => PPi + H+ + Geranylgeranyl diphosphate  (cytosol)
   Genes: (47715_._288_._peg_._2139 or 47715_._288_._peg_._2267) or 47715_._288_._peg_._2140

5. Isopentenyl-diphosphate delta3-delta2-isomerase (rxn00830_c), EC 5.3.3.2
   Isopentenyldiphosphate <=> DMAPP  (cytosol)
   Genes: 47715_._288_._peg_._2992

6. Dimethylallyl-diphosphate:isopentenyl-diphosphate (rxn01213_c), EC 2.5.1.1
   Isopentenyldiphosphate + DMAPP => PPi + H+ + Geranyldiphosphate  (cytosol)
   Genes: 47715_._288_._peg_._2797

7. Geranyl-diphosphate:isopentenyl-diphosphate geranyltrans-transferase (rxn01466_c), EC 2.5.1.10
   Isopentenyldiphosphate + Geranyldiphosphate => PPi + H+ + Farnesyldiphosphate  (cytosol)
   Genes: 47715_._288_._peg_._2797 or 47715_._288_._peg_._2797

8. Undecaprenyl diphosphate synthase (rxn09345_c), EC 2.5.1.31
   8 Isopentenyldiphosphate + Farnesyldiphosphate <=> 8 PPi + 8 H+ + Bactoprenyl diphosphate  (cytosol)
   Genes: 47715_._288_._peg_._2858

9. (R)-Mevalonate:NAD+ oxidoreductase (CoA-acetylating) (rxn01500_c), EC 1.1.1.88
   2 NAD + CoA + Mevalonic acid <=> 2 NADH + 2 H+ + HMG-CoA  (cytosol)
   Genes: 47715_._288_._peg_._2634

Genes: 47715_._288_._peg_._2139, 47715_._288_._peg_._2267, 47715_._288_._peg_._2140, 47715_._288_._peg_._2992, 47715_._288_._peg_._2993, 47715_._288_._peg_._2994, 47715_._288_._peg_._1030, 47715_._288_._peg_._2634, 47715_._288_._peg_._2797, 47715_._288_._peg_._346, 47715_._288_._peg_._2858